iZ_1308 (pascalaldo/bigg_models_data): Cofactor and Prosthetic Group Biosynthesis
Organism: an organism or community that the file does not name
228 reactions and 180 genes.

reaction | equation | compartment | EC | gene rule | PMID
acyl-carrier protein synthase | CoA + apoprotein -> Adenosine 3',5'-bisphosphate + acyl carrier protein + H+ | cytosol | 2.7.8.7 | Z4867 or Z3844 | -
4-amino-4-deoxychorismate synthase | L-Glutamine + chorismate -> L-Glutamate + 4-amino-4-deoxychorismate | cytosol | 2.6.1.85 | Z4721 and Z2855 | -
4-aminobenzoate synthase | 4-amino-4-deoxychorismate -> 4-Aminobenzoate + H+ + Pyruvate | cytosol | 4.1.3.38 | Z1735 | -
dihydropteroate synthase | 4-Aminobenzoate + 6-hydroxymethyl-dihydropterin pyrophosphate -> Diphosphate + Dihydropteroate | cytosol | 2.5.1.15 | Z4539 | -
dihydrofolate synthase | ATP + L-Glutamate + Dihydropteroate -> 7,8-Dihydrofolate + H+ + Phosphate + ADP | cytosol | 6.3.2.12, 6.3.2.17 | Z3577 | -
dihydrofolate reductase | NADPH + 7,8-Dihydrofolate + H+ <-> 5,6,7,8-Tetrahydrofolate + NADP+ | cytosol | 1.5.1.3 | Z2606 or Z0055 | -
1-deoxy-D-xylulose 5-phosphate synthase | Glyceraldehyde 3-phosphate + H+ + Pyruvate -> 1-deoxy-D-xylulose 5-phosphate + CO2 | cytosol | 2.2.1.7 | Z0523 | -
1-deoxy-D-xylulose reductoisomerase | 1-deoxy-D-xylulose 5-phosphate + H+ + NADPH -> 2-C-methyl-D-erythritol 4-phosphate + NADP+ | cytosol | 1.1.1.267 | Z0184 | -
2-C-methyl-D-erythritol 4-phosphate cytidylyltransferase | 2-C-methyl-D-erythritol 4-phosphate + H+ + CTP -> Diphosphate + 4-(cytidine 5'-diphospho)-2-C-methyl-D-erythritol | cytosol | 2.7.7.60 | Z4055 | -
4-(cytidine 5'-diphospho)-2-C-methyl-D-erythritol kinase | 4-(cytidine 5'-diphospho)-2-C-methyl-D-erythritol + ATP -> 2-phospho-4-(cytidine 5'-diphospho)-2-C-methyl-D-erythritol + H+ + ADP | cytosol | 2.7.1.148 | Z1979 | -
2-C-methyl-D-erythritol 2,4-cyclodiphosphate synthase | 2-phospho-4-(cytidine 5'-diphospho)-2-C-methyl-D-erythritol -> CMP + 2-C-methyl-D-erythritol 2,4-cyclodiphosphate | cytosol | 4.6.1.12 | Z4054 | -
2C-methyl-D-erythritol 2,4 cyclodiphosphate dehydratase | 2 Flavodoxin reduced + H+ + 2-C-methyl-D-erythritol 2,4-cyclodiphosphate -> H2O + 1-hydroxy-2-methyl-2-(E)-butenyl 4-diphosphate + 2 flavodoxin semi oxidized | cytosol | - | (Z4233 and Z3778) or (Z0832 and Z3778) | -
1-hydroxy-2-methyl-2-(E)-butenyl 4-diphosphate reductase (dmpp) | 1-hydroxy-2-methyl-2-(E)-butenyl 4-diphosphate + H+ + NADH -> Dimethylallyl diphosphate + H2O + NAD+ | cytosol | 1.17.1.2 | Z0034 | -
dimethylallyltranstransferase | Dimethylallyl diphosphate + Isopentenyl diphosphate -> Diphosphate + Geranyl diphosphate | cytosol | 2.5.1.1 | Z0524 | -
geranyltranstransferase | Isopentenyl diphosphate + Geranyl diphosphate -> Diphosphate + Farnesyl diphosphate | cytosol | 2.5.1.10 | Z0524 | -
Heme O synthase | H2O + Farnesyl diphosphate + Protoheme -> Diphosphate + Heme O | cytosol | 2.5.1.- | Z0531 | -
Octaprenyl pyrophosphate synthase | 5 Isopentenyl diphosphate + Farnesyl diphosphate -> 5 Diphosphate + all-trans-Octaprenyl diphosphate | cytosol | 2.5.1.90 | Z4550 | -
1,4-dihydroxy-2-naphthoate octaprenyltransferase | 1,4-Dihydroxy-2-naphthoate + H+ + all-trans-Octaprenyl diphosphate -> Diphosphate + CO2 + 2-Demethylmenaquinol 8 | cytosol | 2.5.1.74 | Z5477 | -
S-adenosylmethione:2-demthylmenaquinole methyltransferase (menaquinone 8) | S-Adenosyl-L-methionine + 2-Demethylmenaquinol 8 -> S-Adenosyl-L-homocysteine + Menaquinol 8 + H+ | cytosol | 2.1.1.163 | Z5355 | -
Hydroxybenzoate octaprenyltransferase | 4-Hydroxybenzoate + all-trans-Octaprenyl diphosphate -> Diphosphate + 3-Octaprenyl-4-hydroxybenzoate | cytosol | 2.5.1.39 | Z5639 | -
Octaprenyl-hydroxybenzoate decarboxylase | 3-Octaprenyl-4-hydroxybenzoate + H+ -> 2-Octaprenylphenol + CO2 | cytosol | 4.1.1.98 | Z5364 and Z3573 | -
2-Octaprenylphenol hydroxylase | 2-Octaprenylphenol + 0.5 O2 -> 2-Octaprenyl-6-hydroxyphenol | cytosol | - | Z5357 | -
2-octaprenyl-6-hydroxyphenol methylase | 2-Octaprenyl-6-hydroxyphenol + S-Adenosyl-L-methionine -> S-Adenosyl-L-homocysteine + 2-Octaprenyl-6-methoxyphenol + H+ | cytosol | 2.1.1.222 | Z3486 | -
2-octaprenyl-6-methoxyphenol hydroxylase | 0.5 O2 + 2-Octaprenyl-6-methoxyphenol -> 2-Octaprenyl-6-methoxy-1,4-benzoquinol | cytosol | - | Z4244 | -
2-Octaprenyl-6-methoxy-benzoquinol methylase | S-Adenosyl-L-methionine + 2-Octaprenyl-6-methoxy-1,4-benzoquinol -> 2-Octaprenyl-3-methyl-6-methoxy- 1,4-benzoquinol + S-Adenosyl-L-homocysteine + H+ | cytosol | 2.1.1.201 | Z5355 | -
2-Octaprenyl-3-methyl-6-methoxy-1,4-benzoquinol hydroxylase | 2-Octaprenyl-3-methyl-6-methoxy- 1,4-benzoquinol + 0.5 O2 -> 2-Octaprenyl-3-methyl-5-hydroxy-6-methoxy-1,4-benzoquinol | cytosol | - | Z0811 | -
3-Dimethylubiquinonol 3-methyltransferase | 2-Octaprenyl-3-methyl-5-hydroxy-6-methoxy-1,4-benzoquinol + S-Adenosyl-L-methionine -> S-Adenosyl-L-homocysteine + Ubiquinol-8 + H+ | cytosol | 2.1.1.64 | Z3486 | -
2-Octaprenyl-3-methyl-6-methoxy-1,4-benzoquinol hydroxylase (anaerobic) | 2-Octaprenyl-3-methyl-6-methoxy- 1,4-benzoquinol + 3 H2O + 2 ATP + NAD+ -> 2 ADP + 2-Octaprenyl-3-methyl-5-hydroxy-6-methoxy-1,4-benzoquinol + 3 H+ + NADH + 2 Phosphate | cytosol | - | - | -
2-octaprenyl-6-methoxyphenol hydroxylase (anaerobic) | 3 H2O + 2-Octaprenyl-6-methoxyphenol + NAD+ + 2 ATP -> 3 H+ + NADH + 2 Phosphate + 2-Octaprenyl-6-methoxy-1,4-benzoquinol + 2 ADP | cytosol | - | - | -
2-Octaprenylphenol hydroxylase (anaerobic) | 2-Octaprenylphenol + 3 H2O + 2 ATP + NAD+ -> NADH + 2-Octaprenyl-6-hydroxyphenol + 3 H+ + 2 ADP + 2 Phosphate | cytosol | - | - | -
Undecaprenyl diphosphate synthase | 8 Isopentenyl diphosphate + Farnesyl diphosphate -> 8 Diphosphate + Undecaprenyl diphosphate | cytosol | 2.5.1, 2.5.1.31, 2.5.1. | Z0185 | -
isopentenyl-diphosphate D-isomerase | Isopentenyl diphosphate <-> Dimethylallyl diphosphate | cytosol | 5.3.3.2 | Z4227 | -
1-hydroxy-2-methyl-2-(E)-butenyl 4-diphosphate reductase (ipdp) | 1-hydroxy-2-methyl-2-(E)-butenyl 4-diphosphate + H+ + NADH -> H2O + Isopentenyl diphosphate + NAD+ | cytosol | 1.17.1.2 | Z0034 | -
2C methyl D erythritol 2 4 cyclodiphosphate dehydratase | NADH + 2-C-methyl-D-erythritol 2,4-cyclodiphosphate -> H2O + 1-hydroxy-2-methyl-2-(E)-butenyl 4-diphosphate + NAD+ | cytosol | - | Z3778 | -
Pyridoxine 5'-phosphate synthase | 1-deoxy-D-xylulose 5-phosphate + O-Phospho-4-hydroxy-L-threonine + NAD+ -> NADH + 2 H2O + Pyridoxine 5'-phosphate + CO2 + H+ + Phosphate | cytosol | - | Z0061 and Z3845 | -
pyridoxine 5'-phosphate oxidase (anaerboic | Pyridoxine 5'-phosphate + NAD+ -> Pyridoxal 5'-phosphate + H+ + NADH | cytosol | - | - | -
D-alanine transaminase | D-Alanine + Pyridoxal 5'-phosphate -> Pyridoxamine 5'-phosphate + Pyruvate | cytosol | - | Z3827 or Z1104 | -
hypothetical enyme | H2O + Pyridoxamine 5'-phosphate -> Pyridoxamine + Phosphate | cytosol | 3.1.3.74 | - | -
pyridoxamine kinase | Pyridoxamine + ATP -> Pyridoxamine 5'-phosphate + H+ + ADP | cytosol | 2.7.1.35 | Z3684 | -
pyridoxamine 5'-phosphate oxidase | H2O + Pyridoxamine 5'-phosphate + O2 -> Hydrogen peroxide + Ammonium + Pyridoxal 5'-phosphate | cytosol | 1.4.3.5 | Z2652 | -
alanine transaminase | L-Alanine + Pyridoxal 5'-phosphate -> Pyridoxamine 5'-phosphate + Pyruvate | cytosol | - | Z1104 or Z3827 | -
Pyridoxal 5-phosphate phosphatase | H2O + Pyridoxal 5'-phosphate -> Pyridoxal + Phosphate | cytosol | 3.1.3.74 | Z0553 or Z5347 or Z0936 | -
pyridoxal kinase | Pyridoxal + ATP -> Pyridoxal 5'-phosphate + H+ + ADP | cytosol | 2.7.1.35 | Z2648 or Z3684 | -
pyridoxine 5'-phosphate oxidase | Pyridoxine 5'-phosphate + O2 -> Hydrogen peroxide + Pyridoxal 5'-phosphate | cytosol | 1.4.3.5 | Z2652 | -
Pyridoxine 5-phosphate phosphatase | H2O + Pyridoxine 5'-phosphate -> Pyridoxine + Phosphate | cytosol | 3.1.3.74 | Z0936 | -
pyridoxine kinase | Pyridoxine + ATP -> Pyridoxine 5'-phosphate + H+ + ADP | cytosol | 2.7.1.35 | Z3684 | -
thiazole phosphate synthesis | IscS with bound sulfur + NADPH + ATP + H+ + dehydroglycine + 1-deoxy-D-xylulose 5-phosphate -> Diphosphate + IscS sulfur acceptor protein + CO2 + 4-Methyl-5-(2-phosphoethyl)-thiazole + NADP+ + AMP + 2 H2O | cytosol | - | Z3797 and Z5567 and Z5564 and Z0526 and Z5566 | -
thiamine-phosphate diphosphorylase | 2-Methyl-4-amino-5-hydroxymethylpyrimidine diphosphate + H+ + 4-Methyl-5-(2-phosphoethyl)-thiazole -> Diphosphate + Thiamin monophosphate | cytosol | 2.5.1.3 | Z5568 | -
thiamine-phosphate kinase | Thiamin monophosphate + ATP -> Thiamine diphosphate + ADP | cytosol | 2.7.4.16 | Z0519 | -
thiamin pyrophosphatase | H2O + Thiamine diphosphate -> Thiamin monophosphate + H+ + Phosphate | cytosol | 3.6.1, 3.6.1.-, 3.6.1.15 | Z1863 | -
ThDP adenylyl transferase | Thiamine diphosphate + H+ + ADP -> adenosine thiamine triphosphate + Phosphate | cytosol | 2.7.7 | - | -
ISC Cysteine desulfuration | IscS sulfur acceptor protein + L-Cysteine -> IscS with bound sulfur + L-Alanine | cytosol | - | Z3797 | -
8-amino-7-oxononanoate synthase | L-Alanine + Pimeloyl-[acyl-carrier protein] -> acyl carrier protein + 8-Amino-7-oxononanoate + CO2 | cytosol | 2.3.1.47 | Z0995 | -
adenosylmethionine-8-amino-7-oxononanoate transaminase | 8-Amino-7-oxononanoate + S-Adenosyl-L-methionine <-> S-Adenosyl-4-methylthio-2-oxobutanoate + 7,8-Diaminononanoate | cytosol | 2.6.1.62 | Z0993 | -
dethiobiotin synthase | 7,8-Diaminononanoate + CO2 + ATP -> Dethiobiotin + 3 H+ + Phosphate + ADP | cytosol | 6.3.3.3 | Z0997 | -
Biotin synthase | Dethiobiotin + S-Adenosyl-L-methionine + [2Fe-2S] iron-sulfur cluster -> [2Fe-1S] desulfurated iron-sulfur cluster + Biotin + H+ + 5'-Deoxyadenosine + L-Methionine | cytosol | - | Z0994 | -
ISC [2Fe-2S] regeneration | IscS with bound sulfur + [2Fe-1S] desulfurated iron-sulfur cluster + IscU scaffold protein -> IscS sulfur acceptor protein + IscU with bound [2Fe-2S] cluster + 4 H+ | cytosol | - | Z3797 and Z3796 | -
ISC [2Fe-2S] Synthesis II | 2 IscS with bound sulfur + IscU with bound [2Fe-2S] cluster + 2 Fe2+ + FADH2 -> IscU with two bound [2Fe-2S] clusters + 2 IscS sulfur acceptor protein + FAD + 6 H+ | cytosol | - | Z5323 and Z3797 and Z3796 | -
ISC [4Fe-4S] Reduction | IscU with two bound [2Fe-2S] clusters + 2 H+ + FADH2 -> IscU with bound [4Fe-4S] cluster + FAD | cytosol | - | Z3796 | -
ISC [4Fe-4S] Transfer | IscU with bound [4Fe-4S] cluster + 4 H+ -> [4Fe-4S] iron-sulfur cluster + IscU scaffold protein | cytosol | - | Z3795 and Z3796 | -
iron-sulfur cluster damage (peroxide, spontaneous) | Hydrogen peroxide + 2 H+ + 2 [4Fe-4S] iron-sulfur cluster -> 2 H2O + 2 [3Fe-4S] damaged iron-sulfur cluster + 2 Fe3+ | cytosol | - | none (spontaneous) | -
iron-sulfur cluster repair | Fe2+ + [3Fe-4S] damaged iron-sulfur cluster -> [4Fe-4S] iron-sulfur cluster | cytosol | - | Z5820 | -
iron-sulfur cluster damage (nitrous oxide, spontaneous) | 2 Nitric oxide + 2 H+ + 2 [4Fe-4S] iron-sulfur cluster -> H2O + 2 [3Fe-4S] damaged iron-sulfur cluster + 2 Fe3+ + Nitrous oxide | cytosol | - | none (spontaneous) | -
Fe(III) reduction | 2 Fe3+ + FADH2 -> FAD + 2 H+ + 2 Fe2+ | cytosol | - | Z5365 | -
Ferrochelatase | Fe2+ + Protoporphyrin -> 2 H+ + Protoheme | cytosol | 4.99.1.1 | Z0592 | -
ISC [2Fe-2S] Synthesis | 2 IscS with bound sulfur + IscU scaffold protein + 2 Fe2+ + FADH2 -> 2 IscS sulfur acceptor protein + IscU with bound [2Fe-2S] cluster + 6 H+ + FAD | cytosol | - | Z5323 and Z3797 and Z3796 | -
ISC [2Fe-2S] Transfer | IscU with bound [2Fe-2S] cluster + 4 H+ -> IscU scaffold protein + [2Fe-2S] iron-sulfur cluster | cytosol | - | Z3795 and Z3796 | -
SUF [2Fe-2S] Synthesis | SufBCD scaffold complex + H2O + FADH2 + 2 SufSE with bound sulfur + ATP + 2 Fe2+ -> SufBCD with bound [2Fe-2S] cluster + 2 SufSE sulfur acceptor complex + FAD + 7 H+ + Phosphate + ADP | cytosol | - | Z5323 and Z2711 and Z2710 and Z2709 and Z2707 and Z2708 | -
SUF [2Fe-2S] Synthesis II | ATP + H2O + 2 SufSE with bound sulfur + SufBCD with bound [2Fe-2S] cluster + 2 Fe2+ + FADH2 -> Phosphate + 2 SufSE sulfur acceptor complex + FAD + 7 H+ + SufBCD with two bound [2Fe-2S] clusters + ADP | cytosol | - | Z5323 and Z2711 and Z2710 and Z2709 and Z2707 and Z2708 | -
SUF [4Fe-4S] Reduction | 2 H+ + SufBCD with two bound [2Fe-2S] clusters + FADH2 -> SufBCD with bound [4Fe-4S] cluster + FAD | cytosol | - | Z2711 and Z2710 and Z2709 | -
SUF [4Fe-4S] Transfer | SufBCD with bound [4Fe-4S] cluster + 4 H+ -> SufBCD scaffold complex + [4Fe-4S] iron-sulfur cluster | cytosol | - | Z2712 and Z2711 and Z2710 and Z2709 | -
Lipoate synthase | H+ + octanoate (protein bound) + 2 S-Adenosyl-L-methionine + [4Fe-4S] iron-sulfur cluster + NAD+ -> lipoate (protein bound) + [2Fe-2S] iron-sulfur cluster + 2 L-Methionine + 2 5'-Deoxyadenosine + 2 Fe2+ + NADH | cytosol | - | Z0773 | -
5'-deoxyadenosine nuclosidase | 5'-Deoxyadenosine + H2O -> Adenine + 5'-deoxyribose | cytosol | - | Z0170 | -
sirohydrochlorin ferrochelatase | sirohydrochlorin + Fe2+ -> Siroheme + 3 H+ | cytosol | 4.99.1.4 | Z4729 | -
SUF [2Fe-2S] regeneration | [2Fe-1S] desulfurated iron-sulfur cluster + H2O + SufSE with bound sulfur + SufBCD scaffold complex + ATP -> Phosphate + SufBCD with bound [2Fe-2S] cluster + SufSE sulfur acceptor complex + 5 H+ + ADP | cytosol | - | Z2711 and Z2710 and Z2709 and Z2707 and Z2708 | -
SUF [2Fe-2S] Transfer | SufBCD with bound [2Fe-2S] cluster + 4 H+ -> [2Fe-2S] iron-sulfur cluster + SufBCD scaffold complex | cytosol | - | Z2712 and Z2711 and Z2710 and Z2709 | -
SUF Cysteine desulfuration | SufSE sulfur acceptor complex + L-Cysteine -> L-Alanine + SufSE with bound sulfur | cytosol | - | Z2707 and Z2708 | -
MoaD sulfuration (nadh, assumed) | IscS with bound sulfur + MoaD Protein with bound AMP + NADH -> AMP + IscS sulfur acceptor protein + MoaD Protein with thiocarboxylate + NAD+ | cytosol | - | Z3797 and Z1003 | -
molybdopterin synthase | Cu2+ + cyclic pyranopterin monophosphate + 2 MoaD Protein with thiocarboxylate -> 2 MoaD Protein with carboxylate + molybdopterin + 5 H+ | cytosol | - | Z1003 and Z1004 | -
molybdopterin synthase sulfurylase | MoaD Protein with carboxylate + ATP + H+ -> Diphosphate + MoaD Protein with bound AMP | cytosol | - | Z1049 | -
molybdopterin adenylyltransferase | molybdopterin + ATP + H+ -> Diphosphate + adenylated molybdopterin | cytosol | 2.7.7.75 | Z0009 | -
bis-molybdenum cofactor synthase | adenylated molybdopterin + molybdenum cofactor -> bis-molybdenum cofactor + AMP + Cu2+ | cytosol | - | Z1050 | -
bis-molybdopterin guanine dinucleotide synthase (single GDP) | GTP + bis-molybdenum cofactor + H+ -> Diphosphate + bis-molybdopterin mono-guanine dinucleotide | cytosol | - | Z5389 or (Z5389 and Z5388) | -
bis-molybdopterin guanine dinucleotide synthase | GTP + bis-molybdopterin mono-guanine dinucleotide + H+ -> Diphosphate + bis-molybdopterin guanine dinucleotide | cytosol | - | Z5389 or (Z5389 and Z5388) | -
tungsten bispterin cofactor synthase | tungsten binding cofactor + adenylated molybdopterin -> AMP + Cu2+ + tungsten bispterin cofactor | cytosol | - | Z1050 | -
tungsten bispterin guanine dinucleotide synthase (single GDP) | GTP + tungsten bispterin cofactor + H+ -> Diphosphate + tungsten bispterin cofactor mono-guanine dinucleotide | cytosol | - | Z5389 or (Z5389 and Z5388) | -
tungsten bispterin guanine dinucleotide synthase | GTP + H+ + tungsten bispterin cofactor mono-guanine dinucleotide -> Diphosphate + tungsten bispterin cofactor guanine dinucleotide | cytosol | - | Z5389 or (Z5389 and Z5388) | -
molybdenum cofactor synthase | Molybdate + adenylated molybdopterin + 2 H+ -> AMP + H2O + Cu2+ + molybdenum cofactor | cytosol | - | Z1050 | -
molybdopterin cytidine dinucleotide synthase | H+ + CTP + molybdenum cofactor -> Diphosphate + molybdopterin cytosine dinucleotide | cytosol | - | Z4216 | -
molybdopterin guanine dinucleotide synthase | GTP + H+ + molybdenum cofactor -> Diphosphate + molybdopterin guanine dinucleotide | cytosol | - | Z5389 or (Z5389 and Z5388) | -
tungsten pterin cofactor synthase | adenylated molybdopterin + tungstate + 2 H+ -> AMP + H2O + Cu2+ + tungsten binding cofactor | cytosol | - | Z1050 | -
thiazole phosphate synthesis | ATP + L-Cysteine + L-Tyrosine + 1-deoxy-D-xylulose 5-phosphate -> Diphosphate + AMP + L-Alanine + H2O + 4-Hydroxy-benzyl-alcohol + CO2 + H+ + 4-Methyl-5-(2-phosphoethyl)-thiazole | cytosol | - | Z3797 and Z5567 and (Z5564 and Z5565) and Z0526 and Z5566 | -
gamma-glutamylcysteine synthetase | L-Glutamate + L-Cysteine + ATP -> gamma-L-Glutamyl-L-cysteine + H+ + Phosphate + ADP | cytosol | 6.3.2.2 | Z3989 | -
glutathione synthetase | gamma-L-Glutamyl-L-cysteine + Glycine + ATP -> Reduced glutathione + H+ + Phosphate + ADP | cytosol | 6.3.2.3 | Z4292 | -
formaldehyde glutathione ligase (spontaneous) | Reduced glutathione + Formaldehyde <-> hydroxymethylglutathione | cytosol | 4.4.1.22 | none (spontaneous) | -
formaldehyde dehydrogenase | hydroxymethylglutathione + NAD+ <-> S-Formylglutathione + H+ + NADH | cytosol | 1.1.1, 1.1.1.284 | Z0456 | -
S-Formylglutathione hydralase | S-Formylglutathione + H2O -> Reduced glutathione + H+ + Formate | cytosol | 3.1.2.12 | Z3410 or Z0455 | -
glutathione oxidoreductase | NADPH + Oxidized glutathione + H+ <-> 2 Reduced glutathione + NADP+ | cytosol | 1.8.1.7 | Z4900 | -
Glutamyl-tRNA synthetase | ATP + tRNA (Glu) + L-Glutamate -> Diphosphate + AMP + L-Glutamyl-tRNA(Glu) | cytosol | 6.1.1, 6.1.1.17, 6.1.1.24 | Z3665 | -
glutamyl-tRNA reductase | NADPH + H+ + L-Glutamyl-tRNA(Glu) -> tRNA (Glu) + L-Glutamate 1-semialdehyde + NADP+ | cytosol | 1.2.1.70 | Z1981 | -
glutamate-1-semialdehyde aminotransferase | L-Glutamate 1-semialdehyde <-> 5-Amino-4-oxopentanoate | cytosol | 5.4.3.8 | Z0165 | -
porphobilinogen synthase | 2 5-Amino-4-oxopentanoate -> 2 H2O + Porphobilinogen + H+ | cytosol | 4.2.1.24 | Z0468 | -
hydroxymethylbilane synthase | H2O + 4 Porphobilinogen -> 4 Ammonium + Hydroxymethylbilane | cytosol | 2.5.1.61, 4.3.1.8 | Z5319 | -
uroporphyrinogen-III synthase | Hydroxymethylbilane -> Uroporphyrinogen III + H2O | cytosol | 4.2.1.75 | Z5318 | -
uroporphyrinogen methyltransferase | Uroporphyrinogen III + 2 S-Adenosyl-L-methionine -> 2 S-Adenosyl-L-homocysteine + dihydrosirohydrochlorin + H+ | cytosol | 2.1.1.107 | Z5317 or Z4729 | -
sirohydrochlorin dehydrogenase (NAD) | dihydrosirohydrochlorin + NAD+ -> sirohydrochlorin + H+ + NADH | cytosol | 1.3.1.76 | Z4729 | -
Sirohydrochlorin cobaltochelatase | Co2+ + dihydrosirohydrochlorin -> Cobalt-precorrin-2 + 2 H+ | cytosol | 4.99.1.3 | Z4729 | -
uroporphyrinogen decarboxylase (uroporphyrinogen III) | Uroporphyrinogen III + 4 H+ -> 4 CO2 + Coproporphyrinogen III | cytosol | 4.1.1.37 | Z5572 | -
coproporphyrinogen oxidase (O2 required) | O2 + 2 H+ + Coproporphyrinogen III -> Protoporphyrinogen IX + 2 H2O + 2 CO2 | cytosol | 1.3.3.3 | Z3701 | -
protoporphyrinogen oxidase (aerobic) | Protoporphyrinogen IX + 1.5 O2 -> 3 H2O + Protoporphyrin | cytosol | 1.3.3.4 | Z5372 | -
protoporphyrinogen oxidase (anaerobic) | Protoporphyrinogen IX + 3 Fumarate -> 3 Succinate + Protoporphyrin | cytosol | 1.3.3.4 | Z5372 | -
Oxygen Independent coproporphyrinogen-III oxidase | 2 S-Adenosyl-L-methionine + Coproporphyrinogen III -> Protoporphyrinogen IX + 2 5'-Deoxyadenosine + 2 CO2 + 2 L-Methionine | cytosol | 1.3.98.3, 1.3.99.22 | Z5403 | -
O-Phospho-4-hydroxy-L-threonine:2-oxoglutarate aminotransferase | L-Glutamate + 2-Oxo-3-hydroxy-4-phosphobutanoate <-> O-Phospho-4-hydroxy-L-threonine + 2-Oxoglutarate | cytosol | 2.6.1.52 | Z1253 | -
2-succinyl-5-enolpyruvyl-6-hydroxy-3-cyclohexene-1-carboxylate synthase | Isochorismate + H+ + 2-Oxoglutarate -> 2-succinyl-5-enolpyruvyl-6-hydroxy-3-cyclohexene-1-carboxylate + CO2 | cytosol | 2.2.1.9 | Z3524 | -
2-succinyl-6-hydroxy-2,4-cyclohexadiene 1-carboxylate synthase | 2-succinyl-5-enolpyruvyl-6-hydroxy-3-cyclohexene-1-carboxylate -> Pyruvate + 2-Succinyl-6-hydroxy-2,4-cyclohexadiene-1-carboxylate | cytosol | 4.2.99.20 | Z3523 | -
O-succinylbenzoate-CoA synthase | 2-Succinyl-6-hydroxy-2,4-cyclohexadiene-1-carboxylate -> o-Succinylbenzoate + H2O | cytosol | 4.2.1.113 | Z3521 | -
o-succinylbenzoate-CoA ligase | o-Succinylbenzoate + CoA + ATP -> Diphosphate + O-Succinylbenzoyl-CoA + AMP | cytosol | 6.2.1.26 | Z3520 | -
1,4-dihydroxy-2-napthoyl-CoA synthase | H+ + O-Succinylbenzoyl-CoA -> H2O + 1,4-dihydroxy-2-napthoyl-CoA | cytosol | - | Z3522 | -
1,4-dihydroxy-2-napthoyl-CoA thioesterase | H2O + 1,4-dihydroxy-2-napthoyl-CoA -> CoA + 1,4-Dihydroxy-2-naphthoate + H+ | cytosol | - | Z0904 | -
naphthoate synthase | O-Succinylbenzoyl-CoA -> 1,4-Dihydroxy-2-naphthoate + CoA | cytosol | 4.1.3.36 | Z3522 | -
4-Hydroxy-L-threonine synthase | H2O + O-Phospho-4-hydroxy-L-threonine -> Phosphate + 4-Hydroxy-L-threonine | cytosol | 4.2.3, 4.2.3.1 | Z0004 | -
4-Hydroxy-L-threonine kinase | ATP + 4-Hydroxy-L-threonine -> O-Phospho-4-hydroxy-L-threonine + H+ + ADP | cytosol | 2.7.1 | Z0003 | -
4-amino-2-methyl-5-phosphomethylpyrimidine synthetase | 5-amino-1-(5-phospho-D-ribosyl)imidazole + H2O + NAD+ -> 4-Amino-2-methyl-5-phosphomethylpyrimidine + 3 H+ + 2 Formate + NADH | cytosol | - | Z5569 | -
phosphomethylpyrimidine kinase | 4-Amino-2-methyl-5-phosphomethylpyrimidine + ATP -> 2-Methyl-4-amino-5-hydroxymethylpyrimidine diphosphate + ADP | cytosol | 2.7.4.7 | Z3267 | -
2-Methyl-4-amino-5-hydroxymethylpyrimidine diphosphatase | H2O + 2-Methyl-4-amino-5-hydroxymethylpyrimidine diphosphate -> 4-Amino-2-methyl-5-phosphomethylpyrimidine + H+ + Phosphate | cytosol | - | Z0553 or Z1863 | -
aspartate 1-decarboxylase | L-Aspartate + H+ -> beta-Alanine + CO2 | cytosol | 4.1.1.11, 4.1.1.15 | Z0142 | -
pantothenate synthase | ATP + beta-Alanine + (R)-Pantoate -> Diphosphate + AMP + (R)-Pantothenate + H+ | cytosol | 6.3.2.1 | Z0144 | -
pantothenate kinase | ATP + (R)-Pantothenate -> D-4'-Phosphopantothenate + H+ + ADP | cytosol | 2.7.1.33 | Z5545 | -
phosphopantothenate-cysteine ligase | L-Cysteine + D-4'-Phosphopantothenate + CTP -> Diphosphate + CMP + N-((R)-4-Phosphopantothenoyl)-L-cysteine + H+ | cytosol | 6.3.2.5 | Z5063 | -
phosphopantothenoylcysteine decarboxylase | N-((R)-4-Phosphopantothenoyl)-L-cysteine + H+ -> CO2 + Pantetheine 4'-phosphate | cytosol | 4.1.1.36 | Z5063 | -
pantetheine-phosphate adenylyltransferase | Pantetheine 4'-phosphate + ATP + H+ -> Diphosphate + Dephospho-CoA | cytosol | 2.7.7.3 | Z5058 | -
dephospho-CoA kinase | Dephospho-CoA + ATP -> CoA + H+ + ADP | cytosol | 2.7.1.24 | Z0113 | -
triphosphoribosyl-dephospho-CoA synthase | Dephospho-CoA + ATP -> 2'-(5''-triphosphoribosyl)-3'-dephospho-CoA + Adenine | cytosol | 2.4.2.52 | Z0757 | -
L-aspartate oxidase | L-Aspartate + Ubiquinone-8 -> Ubiquinol-8 + Iminoaspartate + H+ | cytosol | - | Z3856 | -
quinolinate synthase | Iminoaspartate + Dihydroxyacetone phosphate -> 2 H2O + Quinolinate + Phosphate | cytosol | 2.5.1.72 | Z0919 | -
nicotinate-nucleotide diphosphorylase (carboxylating) | 5-Phospho-alpha-D-ribose 1-diphosphate + 2 H+ + Quinolinate -> Diphosphate + Nicotinate D-ribonucleotide + CO2 | cytosol | 2.4.2.19 | Z0119 | -
Nicotinate-nucleotide dimethylbenzimidazole phosphoribosyltransferase | 5,6-Dimethylbenzimidazole + Nicotinate D-ribonucleotide -> N1-(5-Phospho-alpha-D-ribosyl)-5,6-dimethylbenzimidazole + H+ + Nicotinate | cytosol | 2.4.2.21 | Z3151 | -
alpha-ribazole 5-phosphate phosphatase | H2O + N1-(5-Phospho-alpha-D-ribosyl)-5,6-dimethylbenzimidazole -> N1-(alpha-D-ribosyl)-5,6-dimethylbenzimidazole + Phosphate | cytosol | 3.1.3.73 | Z0785 | -
Adenosylcobalamin 5'-phosphate synthase | Adenosine-GDP-cobinamide + N1-(alpha-D-ribosyl)-5,6-dimethylbenzimidazole -> Adenosylcobalamin + H+ + GMP | cytosol | 2.7.8.26 | Z3152 | -
cob(I)alamin adenosyltransferase | Cob(I)alamin + ATP + H+ <-> Adenosylcobalamin + Inorganic triphosphate | cytosol | 2.5.1.17 | Z2540 | -
Cobinamide adenyltransferase | Cobinamide + ATP + H+ <-> Inorganic triphosphate + Adenosyl cobinamide | cytosol | 2.5.1.17 | Z2540 | -
Adenosyl cobinamide kinase | ATP + Adenosyl cobinamide -> Adenosyl cobinamide phosphate + H+ + ADP | cytosol | 2.7.1.156 | Z3153 | -
Adenosyl cobinamide phosphate guanyltransferase | GTP + Adenosyl cobinamide phosphate + H+ -> Adenosine-GDP-cobinamide + Diphosphate | cytosol | 2.7.7.62 | Z3153 | -
Adenosylcobalamin phosphate synthase | Adenosine-GDP-cobinamide + N1-(5-Phospho-alpha-D-ribosyl)-5,6-dimethylbenzimidazole -> Adenosylcobalamin-phosphate + H+ + GMP | cytosol | - | Z3152 | -
Adenosylcobalamin phosphate phosphatase | Adenosylcobalamin-phosphate [cytosol] + H2O [periplasm] -> Adenosylcobalamin [cytosol] + Phosphate [periplasm] | several | - | Z0785 | -
nicotinic acid mononucleotide pyrophosphorylase | H2O + 5-Phospho-alpha-D-ribose 1-diphosphate + ATP + Nicotinate -> Diphosphate + Nicotinate D-ribonucleotide + Phosphate + ADP | cytosol | 6.3.4.21 | Z1279 | -
L-aspartate oxidase | L-Aspartate + Menaquinone 8 -> Menaquinol 8 + Iminoaspartate + H+ | cytosol | - | Z3856 | -
L-aspartate oxidase | L-Aspartate + Fumarate -> H+ + Iminoaspartate + Succinate | cytosol | 1.5.99 | Z3856 | -
L-aspartate oxidase | L-Aspartate + O2 -> Hydrogen peroxide + Iminoaspartate + H+ | cytosol | 1.4.3.16 | Z3856 | -
Chorismate pyruvate lyase | chorismate -> Pyruvate + 4-Hydroxybenzoate | cytosol | 4.1.3.40 | Z5638 | -
cyclic pyranopterin monophosphate synthase | GTP + H2O -> Diphosphate + cyclic pyranopterin monophosphate | cytosol | 4.1.99.18 | Z1000 and Z1002 | -
3,4-Dihydroxy-2-butanone-4-phosphate synthase | D-Ribulose 5-phosphate -> 3,4-dihydroxy-2-butanone 4-phosphate + Formate + H+ | cytosol | 4.1.99.12 | Z4399 | -
riboflavin synthase | 3,4-dihydroxy-2-butanone 4-phosphate + 4-(1-D-Ribitylamino)-5-aminouracil -> 2 H2O + 6,7-Dimethyl-8-(1-D-ribityl)lumazine + Phosphate | cytosol | 2.5.1.78, 2.5.1.9 | Z2688 | -
riboflavin synthase | 2 6,7-Dimethyl-8-(1-D-ribityl)lumazine -> Riboflavin + 4-(1-D-Ribitylamino)-5-aminouracil | cytosol | 2.5.1.9 | Z0516 | -
flavin reductase | Riboflavin + H+ + NADPH -> Reduced riboflavin + NADP+ | cytosol | 1.5.1.30, 1.5.1.41 | Z5365 or (Z4073 and Z4074) | -
flavin reductase (NAD) | Riboflavin + H+ + NADH -> Reduced riboflavin + NAD+ | cytosol | 1.5.1.36, 1.5.1.41 | Z5365 | -
riboflavin kinase | Riboflavin + ATP -> H+ + FMN + ADP | cytosol | 2.7.1.26 | Z0029 | -
FMN adenylyltransferase | ATP + H+ + FMN -> Diphosphate + FAD | cytosol | 2.7.7.2 | Z0029 | -
FMN reductase | NADH + H+ + FMN -> Reduced FMN + NAD+ | cytosol | 1.5.1.-, 1.5.1.36, 1.5.1.39 | Z1285 or Z5365 | -
FMN reductase | NADPH + H+ + FMN -> Reduced FMN + NADP+ | cytosol | 1.5.1.-, 1.5.1.38, 1.5.1.39 | Z5365 or Z1285 or (Z4073 and Z4074) | -
2,3-dihydroxybenzoylserine hydrolase | H2O + 2,3-dihydroxybenzoylserine -> L-Serine + 2,3-Dihydroxybenzoate | cytosol | - | - | -
2,3-dihydro-2,3-dihydroxybenzoate dehydrogenase | 2,3-Dihydro-2,3-dihydroxybenzoate + NAD+ <-> 2,3-Dihydroxybenzoate + H+ + NADH | cytosol | 1.3.1.28 | Z0738 | -
2,3-dihydroxybenzoate adenylate synthase | 2,3-Dihydroxybenzoate + ATP + H+ -> Diphosphate + (2,3-Dihydroxybenzoyl)adenylate | cytosol | 2.7.7.58 | Z0736 | -
enterochelin synthase | 3 (2,3-Dihydroxybenzoyl)adenylate + 3 L-seryl-AMP -> 6 AMP + 9 H+ + Enterochelin | cytosol | - | Z0723 | -
(L-seryl)adenylate synthase | L-Serine + ATP + H+ <-> Diphosphate + L-seryl-AMP | cytosol | - | Z0727 | -
1-Deoxy-D-xylulose kinase | 1-deoxy-D-xylulose + ATP -> 1-deoxy-D-xylulose 5-phosphate + H+ + ADP | cytosol | 2.7.1 | Z4989 | -
Erythrose 4-phosphate dehydrogenase | H2O + D-Erythrose 4-phosphate + NAD+ <-> NADH + 2 H+ + 4-Phospho-D-erythronate | cytosol | 1.2.1.72 | Z4266 or Z2818 | -
Erythronate 4-phosphate (4per) dehydrogenase | 4-Phospho-D-erythronate + NAD+ <-> NADH + H+ + 2-Oxo-3-hydroxy-4-phosphobutanoate | cytosol | 1.1.1.290 | Z3582 | -
FAD reductase | FAD + H+ + NADH -> NAD+ + FADH2 | cytosol | 1.5.1.36, 1.5.1.37, 1.5.1.45 | Z5365 | -
FAD reductase | NADPH + FAD + H+ -> FADH2 + NADP+ | cytosol | 1.5.1.30, 1.5.1.45 | Z4073 and Z4074 | -
GDP diphosphokinase | GDP + ATP -> AMP + H+ + Guanosine 3',5'-bis(diphosphate) | cytosol | 2.7.6.5 | Z4099 or Z5076 | -
guanosine-3',5'-bis(diphosphate) 3'-diphosphatase | H2O + Guanosine 3',5'-bis(diphosphate) -> Diphosphate + GDP | cytosol | 3.1.7.2 | Z5076 | -
glutathione hydralase (periplasmic) | H2O + Reduced glutathione -> Cys-Gly + L-Glutamate | periplasm | 3.4.19, 3.4.19.13 | Z4813 | -
GTP cyclohydrolase I | H2O + GTP -> 2-Amino-4-hydroxy-6-(erythro-1,2,3-trihydroxypropyl)dihydropteridine triphosphate + H+ + Formate | cytosol | 3.5.4.16 | Z3409 | -
6-carboxy-5,6,7,8-tetrahydropterin synthase | 2-Amino-4-hydroxy-6-(erythro-1,2,3-trihydroxypropyl)dihydropteridine triphosphate + H2O -> Inorganic triphosphate + Acetaldehyde + H+ + 6-carboxy-5,6,7,8-tetrahydropterin | cytosol | 4.1.2.50 | Z4075 | -
7-deaza-7-carboxyguanine synthase | 6-carboxy-5,6,7,8-tetrahydropterin + H+ -> Ammonium + 7-deaza-7-carboxyguanine | cytosol | 4.3.99.3 | - | -
7-cyano-7-carbaguanine synthase | ATP + Ammonium + 7-deaza-7-carboxyguanine -> 7-cyano-7-carbaguanine + H2O + H+ + Phosphate + ADP | cytosol | 6.3.4.20 | Z0551 | -
7-cyano-7-deazaguanine reductase | 2 NADPH + 3 H+ + 7-cyano-7-carbaguanine -> 2 NADP+ + 7-aminomethyl-7-deazaguanine | cytosol | 1.7.1.13 | Z4111 | -
dihydroneopterin triphosphate 2'-epimerase | 2-Amino-4-hydroxy-6-(erythro-1,2,3-trihydroxypropyl)dihydropteridine triphosphate <-> dihydromonapterin-triphosphate | cytosol | 5.1.99. | Z3565 | -
Dihydroneopterin triphosphate pyrophosphatase | 2-Amino-4-hydroxy-6-(erythro-1,2,3-trihydroxypropyl)dihydropteridine triphosphate + H2O -> Diphosphate + Dihydroneopterin monophosphate + H+ | cytosol | 3.6.1.67 | Z0109 or Z2917 | -
Dihydroneopterin monophosphate dephosphorylase | H2O + Dihydroneopterin monophosphate -> Dihydroneopterin + Phosphate | cytosol | 3.6.1, 3.6.1.- | - | -
dihydroneopterin aldolase reversible | Dihydroneopterin <-> 6-hydroxymethyl dihydropterin + Glycolaldehyde | cytosol | 4.1.2.25 | Z4411 | -
6-hydroxymethyl-dihydropterin pyrophosphokinase | 6-hydroxymethyl dihydropterin + ATP -> AMP + 6-hydroxymethyl-dihydropterin pyrophosphate + H+ | cytosol | 2.7.6.3 | Z0153 | -
Dihydroneopterin epimerase | Dihydroneopterin <-> Dihydromonapterin | cytosol | - | Z4411 | -
Dihydromonapterin reductase | Dihydromonapterin + H+ + NADPH -> Tetrahydromonapterin + NADP+ | cytosol | - | Z2606 | -
GTP cyclohydrolase II (25drapp) | GTP + 3 H2O -> Diphosphate + 2,5-Diamino-6-(ribosylamino)-4-(3H)-pyrimidinone 5'-phosphate + 2 H+ + Formate | cytosol | 3.5.4.25 | Z2531 | -
diaminohydroxyphosphoribosylaminopryrimidine deaminase (25drapp) | 2,5-Diamino-6-(ribosylamino)-4-(3H)-pyrimidinone 5'-phosphate + H2O + H+ -> Ammonium + 5-Amino-6-(5'-phosphoribosylamino)uracil | cytosol | 3.5.4.26 | Z0515 | -
5-amino-6-(5-phosphoribosylamino)uracil reductase | NADPH + 5-Amino-6-(5'-phosphoribosylamino)uracil + H+ -> 5-Amino-6-(5'-phosphoribitylamino)uracil + NADP+ | cytosol | 1.1.1.193 | Z0515 | -
pyrimidine phosphatase | H2O + 5-Amino-6-(5'-phosphoribitylamino)uracil -> 4-(1-D-Ribitylamino)-5-aminouracil + Phosphate | cytosol | 3.1.3.-, 3.1.3.104 | - | -
GTP diphosphokinase | GTP + ATP -> AMP + Guanosine 3'-diphosphate 5'-triphosphate + H+ | cytosol | 2.7.6.5 | Z4099 | -
guanosine 3'-diphosphate 5'-triphosphate 3'-diphosphatase | H2O + Guanosine 3'-diphosphate 5'-triphosphate -> Diphosphate + GTP | cytosol | 3.1.7.2 | Z5076 | -
guanosine-5'-triphosphate,3'-diphosphate diphosphatase | H2O + Guanosine 3'-diphosphate 5'-triphosphate -> H+ + Phosphate + Guanosine 3',5'-bis(diphosphate) | cytosol | 3.6.1.11, 3.6.1.40 | Z5289 | -
hydroxyethylthiazole kinase | 4-Methyl-5-(2-hydroxyethyl)-thiazole + ATP -> H+ + 4-Methyl-5-(2-phosphoethyl)-thiazole + ADP | cytosol | 2.7.1.50 | Z3268 | -
hydroxymethylpyrimidine kinase (ATP) | 4-Amino-5-hydroxymethyl-2-methylpyrimidine + ATP -> 4-Amino-2-methyl-5-phosphomethylpyrimidine + H+ + ADP | cytosol | 2.7.1.49 | Z3267 or Z3684 | -
isochorismate synthase | chorismate <-> Isochorismate | cytosol | 5.4.4.2 | Z3525 | -
isochorismatase | Isochorismate + H2O -> Pyruvate + 2,3-Dihydro-2,3-dihydroxybenzoate | cytosol | 3.3.2.1 | Z0737 | -
Isochorismate Synthase | chorismate -> Isochorismate | cytosol | - | Z0735 | -
Lipoate-ATP adenylate transferase | Lipoate + ATP -> Diphosphate + lipoyl-AMP | cytosol | 2.7.7.63, 6.3.1.20 | Z5988 | -
Lipoyl-adenylate protein ligase | lipoyl-AMP -> lipoate (protein bound) + AMP | cytosol | - | Z5988 | -
Lipoyl(octanoyl) transferase | Octanoyl-ACP (n-C8:0ACP) + H+ -> octanoate (protein bound) + acyl carrier protein | cytosol | - | Z0775 | -
Malonyl-CoA methyltransferase | Malonyl-CoA + S-Adenosyl-L-methionine -> S-Adenosyl-L-homocysteine + malonyl-CoA methyl ester | cytosol | - | Z0996 | -
3-Oxo-glutaryl-[ACP] methyl ester synthase | Malonyl-[acyl-carrier protein] + malonyl-CoA methyl ester + H+ -> 3-Oxo-glutaryl-[acyl-carrier protein] methyl ester + CoA + CO2 | cytosol | - | Z1730 | -
3-Oxo-glutaryl-[ACP] methyl ester reductase | NADPH + 3-Oxo-glutaryl-[acyl-carrier protein] methyl ester + H+ -> 3-Hydroxyglutaryl-[acyl-carrier protein] methyl ester + NADP+ | cytosol | - | Z1732 | -
3-Oxo-glutaryl-[ACP] methyl ester dehydratase | 3-Hydroxyglutaryl-[acyl-carrier protein] methyl ester -> Enoylglutaryl-[acyl-carrier protein] methyl ester + H2O | cytosol | 4.2.1.59 | Z0192 | -
Enoylglutaryl-[ACP] methyl ester reductase | Enoylglutaryl-[acyl-carrier protein] methyl ester + H+ + NADPH -> Glutaryl-[acyl-carrier protein] methyl ester + NADP+ | cytosol | 1.3.1.10 | Z2512 | -
3-Oxo-pimeloyl-[ACP] methyl ester synthase | Malonyl-[acyl-carrier protein] + Glutaryl-[acyl-carrier protein] methyl ester + H+ -> 3-Oxo-pimeloyl-[acyl-carrier protein] methyl ester + acyl carrier protein + CO2 | cytosol | - | Z3586 | -
3-Oxo-pimeloyl-[ACP] methyl ester reductase | NADPH + 3-Oxo-pimeloyl-[acyl-carrier protein] methyl ester + H+ -> 3-Hydroxypimeloyl-[acyl-carrier protein] methyl ester + NADP+ | cytosol | - | Z1732 | -
3-Oxo-pimeloyl-[ACP] methyl ester dehydratase | 3-Hydroxypimeloyl-[acyl-carrier protein] methyl ester -> Enoylpimeloyl-[acyl-carrier protein] methyl ester + H2O | cytosol | 4.2.1.59 | Z0192 | -
Enoylpimeloyl-[ACP] methyl ester reductase | NADPH + Enoylpimeloyl-[acyl-carrier protein] methyl ester + H+ -> Pimeloyl-[acyl-carrier protein] methyl ester + NADP+ | cytosol | 1.3.1.10 | Z2512 | -
Pimeloyl-[ACP] methyl ester esterase | H2O + Pimeloyl-[acyl-carrier protein] methyl ester -> Methanol + Pimeloyl-[acyl-carrier protein] | cytosol | 3.1.1.85 | Z4767 | -
3-methyl-2-oxobutanoate hydroxymethyltransferase | H2O + 3-Methyl-2-oxobutanoate + 5,10-Methylenetetrahydrofolate -> 5,6,7,8-Tetrahydrofolate + 2-Dehydropantoate | cytosol | 2.1.2.11 | Z0145 | -
2-dehydropantoate 2-reductase | 2-Dehydropantoate + H+ + NADPH -> NADP+ + (R)-Pantoate | cytosol | 1.1.1.169 | Z0528 or Z5285 | -
NAD diphosphatase | H2O + NAD+ -> AMP + NMN + 2 H+ | cytosol | 3.6.1.22, 3.6.1.9 | Z5571 or Z3677 | -
nicotinamide-nucleotide adenylyltransferase | NMN + ATP + H+ -> Diphosphate + NAD+ | cytosol | 2.7.7.1, 2.7.7.18 | Z5991 or Z0786 | -
nicotinamide-nucleotide amidase | NMN + H2O -> Ammonium + Nicotinate D-ribonucleotide | cytosol | 3.5.1.42 | - | -
NMN nucleosidase | NMN + H2O -> Nicotinamide + alpha-D-Ribose 5-phosphate + H+ | cytosol | 3.2.2.14 | - | -
nicotinamidase | Nicotinamide + H2O -> Ammonium + Nicotinate | cytosol | 3.5.1.19 | Z2802 | -
NAD kinase | ATP + NAD+ -> H+ + NADP+ + ADP | cytosol | 2.7.1.23 | Z3908 | -
NAD nucleosidase | H2O + NAD+ -> Nicotinamide + ADPribose + H+ | cytosol | 3.2.2.5, 3.2.2.6, 3.5.1.- | - | -
NADP phosphatase | H2O + NADP+ -> Phosphate + NAD+ | cytosol | 3.1.3.-, 3.1.3.1, 3.1.3.2 | - | -
NAD synthase (nh3) | Ammonium + ATP + Deamino-NAD+ -> Diphosphate + AMP + NAD+ + H+ | cytosol | 6.3.1.5, 6.3.5.1 | Z2770 | -
Octanoate non-lipoylated apo domain ligase | ATP + H+ + octanoate (n-C8:0) -> Diphosphate + AMP + octanoate (protein bound) | cytosol | - | Z5988 | -
thiamine kinase | Thiamin + ATP -> Thiamin monophosphate + H+ + ADP | cytosol | 2.7.1.89 | Z1745 | -
tyrosine lyase | NADPH + L-Tyrosine + S-Adenosyl-L-methionine -> H+ + dehydroglycine + L-Methionine + 5'-Deoxyadenosine + NADP+ + p-Cresol | cytosol | 4.1.99.19 | Z5565 | -
Biotin sulfoxide reductase | NADH + d-biotin d-sulfoxide + H+ -> H2O + Biotin + NAD+ | cytosol | - | Z4976 | -
nmn hydrolysis | H2O + NMN -> N-Ribosylnicotinamide + Phosphate | extracellular space | 3.1.3.-, 3.1.3.5 | Z4075 | -
ribosylnicotinamide kinase | ATP + N-Ribosylnicotinamide -> NMN + H+ + ADP | cytosol | 2.7.1.22 | Z5991 | -
Biotin sulfoxide reductase | NADPH + d-biotin d-sulfoxide + H+ -> H2O + Biotin + NADP+ | cytosol | 1.-.-.- | Z4976 | -

Genes: Z0553, Z1863, Z0004, Z0170, Z3153, Z4867, Z3844, Z1735, Z4721, Z2855, Z3152, Z3827, Z1104, Z0993, Z5355, Z5569, Z0995, Z0515, Z0142, Z3856, Z1050, Z5389, Z5388, Z0994, Z2540, Z0551, Z4111, Z1979, Z5638, Z4075, Z1000, Z1002, Z3701, Z5403, Z4399, Z0997, Z0738, Z0736, Z2606, Z0055, Z3577, Z5477, Z3522, Z0904, Z4411, Z4539, Z3565, Z0524, Z0034, Z3486, Z0109, Z2917, Z0113, Z0528, Z5285, Z0184, Z0523, Z4989, Z4266, Z2818, Z2512, Z0723, Z5365, Z4073, Z4074, Z0456, Z0592, Z5820, Z0029, Z1285, Z0165, Z4099, Z5076, Z3989, Z1981, Z3665, Z4900, Z4813, Z4292, Z3409, Z2531, Z5289, Z5639, Z0531, Z3268, Z5319, Z3267, Z3684, Z0153, Z3797, Z3796, Z5323, Z3795, Z3525, Z0735, Z0737, Z4227, Z5988, Z0775, Z0773, Z0996, Z4233, Z3778, Z0832, Z4054, Z4055, Z1003, Z4216, Z0145, Z0009, Z1004, Z1049, Z5571, Z3677, Z3908, Z2770, Z1279, Z5991, Z0786, Z2802, Z3151, Z0119, Z4550, Z0192, Z1732, Z1730, Z1253, Z0811, Z4244, Z5364, Z3573, Z5357, Z3586, Z0144, Z2652, Z0061, Z3845, Z0936, Z3582, Z4767, Z5545, Z0468, Z5063, Z5372, Z5058, Z2648, Z5347, Z0919, Z2688, Z0516, Z0785, Z2711, Z2710, Z2709, Z2707, Z2708, Z2712, Z3524, Z0727, Z3410, Z0455, Z3523, Z4729, Z3520, Z3521, Z5567, Z5564, Z0526, Z5566, Z1745, Z0519, Z5568, Z0757, Z5565, Z0185, Z5317, Z5318, Z5572, Z4976, Z0003